Path2Models BMID000000141796: Synthesis and degradation of ketone bodies
Organism: Desulfococcus oleovorans (strain DSM 6200 / Hxd3)
2 reactions and 8 genes.
The model assigns no subsystems; reactions are grouped by the KEGG pathway of their KEGG reaction, so a group may be only a fragment of its pathway. Arrows are two-way because the pipeline did not curate directions.

1. Acetyl-CoA:acetyl-CoA C-acetyltransferase, EC 2.3.1.16, 2.3.1.9
   CoA + acetoacetyl-CoA(4-) <=> 2 acetyl-CoA(4-)  (intracellular)
   Genes: Dole_0671 or Dole_1476 or Dole_1551 or Dole_1601 or Dole_1778 or Dole_2160 or Dole_2187
   KEGG R00238

2. Acetoacetate carboxy-lyase (acetone-forming), EC 4.1.1.4
   H(+) + acetoacetate <=> CO(2) + acetone  (intracellular)
   Genes: MetaCyc_GHF3_838_MONOMER
   KEGG R01366